Organism: Rattus norvegicus
Category: Metabolic

Reactions
1. NADH + Dihydroxyacetone phosphate + Hydrogen Ion => NAD + Glycerol 3-phosphate; catalysed by Glycerol-3-phosphate dehydrogenase [NAD(+)], cytoplasmic (Gpd1l)
2. Decanoyl-CoA + Glycerol 3-phosphate => Coenzyme A + LPA(10:0/0:0); catalysed by Glycerol-3-phosphate acyltransferase 2, mitochondrial (Gpat2)
3. Transport: LPA(10:0/0:0) [Mitochondrial Outer Membrane] => LPA(10:0/0:0) [Endoplasmic Reticulum Membrane]
4. Palmityl-CoA + LPA(10:0/0:0) => Coenzyme A + PA(10:0/16:0); catalysed by 1-acylglycerol-3-phosphate O-acyltransferase 1
5. Water + PA(10:0/16:0) => DG(10:0/16:0/0:0) + Phosphate; catalysed by Lipin 2
6. DG(10:0/16:0/0:0) + Anteisoheptadecanoyl-CoA => Coenzyme A + TG(10:0/16:0/a-17:0); catalysed by Diacylglycerol O-acyltransferase (Dgat1)

Linked pathways
Glycolysis via Dihydroxyacetone phosphate

Proteins
Glycerol-3-phosphate dehydrogenase [NAD(+)] (Gpd1l, D3ZAP9); Glycerol-3-phosphate acyltransferase 2, mitochondrial (Gpat2, D3ZI76); 1-acylglycerol-3-phosphate O-acyltransferase 1; Lipin 2; Diacylglycerol O-acyltransferase 1 (Dgat1, Q9ERM3)

Metabolites
Anteisoheptadecanoyl-CoA; Coenzyme A; DG(10:0/16:0/0:0); Decanoyl-CoA; Dihydroxyacetone phosphate; Glycerol 3-phosphate; Hydrogen Ion; LPA(10:0/0:0); NAD; NADH; PA(10:0/16:0); Palmityl-CoA; Phosphate; TG(10:0/16:0/a-17:0); Water

Description
A triglyceride (TG, triacylglycerol, TAG, or triacylglyceride) is an ester derived from glycerol and three fatty acids. Triglycerides are the main constituents of body fat in humans and other animals, as well as vegetable fat. They are also present in the blood to enable the bidirectional transference of adipose fat and blood glucose from the liver, and are a major component of human skin oils (Wikipedia). De novo biosynthesis of triglycerides is also known as the phosphatidic acid pathway, and it is mainly associated with the liver and adipose tissue. All membrane-localized enzymes are coloured dark green in the image. First, dihydroxyacetone phosphate (or glycerone phosphate) from glycolysis is used by the cytosolic enzyme glycerol-3-phosphate dehydrogenase [NAD(+)] to synthesize sn-glycerol 3-phosphate. Second, the mitochondrial outer membrane enzyme glycerol-3-phosphate acyltransferase esterifies an acyl-group to the sn-1 position of sn-glycerol 3-phosphate to form 1-acyl-sn-glycerol 3-phosphate (lysophosphatidic acid or LPA). The next three steps are localized to the endoplasmic reticulum membrane. The enzyme 1-acyl-sn-glycerol-3-phosphate acyltransferase converts LPA into phosphatidic acid (1,2-diacyl-sn-glycerol 3-phosphate) by esterifying an acyl-group to the sn-2 position of the glycerol backbone. Next, magnesium-dependent phosphatidate phosphatase catalyzes the conversion of phosphatidic acid into diacylglycerol. Last, the enzyme diacylglycerol O-acyltransferase synthesizes triacylglycerol from diacylglycerol and a fatty acyl-CoA.

Pathway: De Novo Triacylglycerol Biosynthesis TG(10:0/16:0/a-17:0) (SMP0104931, PW105972)